Benzoate degradation in Streptococcus pyogenes Alab49
Subsystem of Path2Models BMID000000142060, a genome-scale metabolic model of Streptococcus pyogenes Alab49. It holds 3 reactions and 5 genes.
The model assigns no subsystems; reactions are grouped by the KEGG pathway of their KEGG reaction, so a group may be only a fragment of its pathway. Arrows are two-way because the pipeline did not curate directions.

reaction | equation | compartment | EC | gene rule | PMID
Acetyl-CoA:acetyl-CoA C-acetyltransferase | CoA + acetoacetyl-CoA(4-) <=> 2 acetyl-CoA(4-) | intracellular | 2.3.1.16, 2.3.1.9 | SPYALAB49_000157 or SPYALAB49_000473 or SPYALAB49_001385 | -
acetaldehyde:NAD+ oxidoreductase (CoA-acetylating) | H(+) + NADH(2-) + acetyl-CoA(4-) <=> CoA + acetaldehyde + NAD(+) | intracellular | 1.2.1.10 | SPYALAB49_000069 | -
R03966 | (3E)-2-oxohex-3-enedioate <=> (3E)-2-oxohex-3-enedioate | intracellular | 5.3.2.-, 5.3.2.6 | SPYALAB49_000858 | -